Glycolysis / Gluconeogenesis in Bacteroides fragilis
Subsystem of Bacteroides_fragilis (ChildrenGutMicrobialGEMs), a genome-scale metabolic model of Bacteroides fragilis. It holds 15 reactions.

1. 2-Phospho-D-glycerate hydro-lyase (rxn00459), EC 4.2.1.11
   2-Phospho-D-glycerate <=> H2O + Phosphoenolpyruvate  (cyrosol)

2. ATP:pyruvate O2-phosphotransferase (rxn00148), EC 2.7.1.40
   ATP + Pyruvate <=> ADP + Phosphoenolpyruvate  (cyrosol)

3. alpha-D-Glucose 1-phosphate 1,6-phosphomutase (rxn00704), EC 5.4.2.2
   Glucose-1-phosphate <=> D-glucose-6-phosphate  (cyrosol)

4. alpha-D-Glucose 6-phosphate ketol-isomerase (rxn01977), EC 5.1.3.15
   D-glucose-6-phosphate <=> beta-D-Glucose 6-phosphate  (cyrosol)

5. beta-D-Glucose 6-phosphate ketol-isomerase (rxn02380), EC 5.3.1.9
   beta-D-Glucose 6-phosphate <=> D-fructose-6-phosphate  (cyrosol)

6. ATP:D-glucose 6-phosphotransferase (rxn01169), EC 2.7.1.1
   ATP + beta-D-Glucose <=> ADP + beta-D-Glucose 6-phosphate  (cyrosol)

7. alpha-D-Glucose 1-epimerase (rxn01171), EC 5.1.3.3
   D-Glucose <=> beta-D-Glucose  (cyrosol)

8. pyruvate:thiamin diphosphate acetaldehydetransferase (rxn00011), EC 1.2.4.1
   H+ + Pyruvate + TPP => CO2 + 2-Hydroxyethyl-ThPP  (cyrosol)

9. D-Glyceraldehyde-3-phosphate:NAD+ oxidoreductase(phosphorylating) (rxn00781), EC 1.2.1.12
   Phosphate + NAD + Glyceraldehyde3-phosphate <=> NADH + 1,3-Bisphospho-D-glycerate  (cyrosol)

10. ATP:3-phospho-D-glycerate 1-phosphotransferase (rxn01100), EC 2.7.2.3
   H+ + ATP + 3-Phosphoglycerate <=> ADP + 1,3-Bisphospho-D-glycerate  (cyrosol)

11. Ethanol:NAD+ oxidoreductase (rxn00543), EC 1.1.1.1
   NAD + Ethanol <=> Acetaldehyde + H+ + NADH  (cyrosol)

12. acetyl-CoA:enzyme N6-(dihydrolipoyl)lysine S-acetyltransferase (rxn01871), EC 2.3.1.12
   Acetyl-CoA + Dihydrolipoamide <=> CoA + S-Acetyldihydrolipoamide  (cyrosol)

13. 2-Phospho-D-glycerate 2,3-phosphomutase (rxn01106), EC 5.4.2.1
   2-Phospho-D-glycerate <=> 3-Phosphoglycerate  (cyrosol)

14. ATP:oxaloacetate carboxy-lyase (transphosphorylating) (rxn00247), EC 4.1.1.49
   H+ + ATP + Oxaloacetate => ADP + CO2 + Phosphoenolpyruvate  (cyrosol)

15. D-Glyceraldehyde-3-phosphate ketol-isomerase (rxn00747), EC 5.3.1.1
   Glyceraldehyde3-phosphate <=> Glycerone-phosphate  (cyrosol)